ICLAU Benito-Vaquerizo (cobra) (asuazos/Tesis_DIB): Valine, leucine and isoleucine degradation
Organism: an organism or community that the file does not name
4 reactions and 4 genes.
The model file names no subsystems; reactions are grouped by the subsystem or pathway that their identifiers have in BiGG, VMH, KEGG or MetaCyc, so a group may be only a fragment of its pathway.

reaction | equation | compartment | EC | gene rule | PMID
rxn00676_c0: Propanoyl-CoA:acetyl-CoA C-acyltransferase | Acetyl-CoA + Propionyl-CoA ⇌ coenzyme A + 2-Methylacetoacetyl-CoA | cytosol_auto | 2.3.1.16, 2.3.1.9 | CAETHG_RS02035 | -
rxn00806_c0: L-Leucine:2-oxoglutarate aminotransferase | 2-Oxoglutarate + L-Leucine ⇌ L-Glutamate + 4MOP | cytosol_auto | 2.6.1.42, 2.6.1.6, 2.6.1.67 | CAETHG_RS14595 or CAETHG_RS17440 or CAETHG_RS14905 | -
rxn00903_c0: L-Valine:2-oxoglutarate aminotransferase | 2-Oxoglutarate + L-valine ⇌ L-Glutamate + 3-Methyl-2-oxobutanoate | cytosol_auto | 2.6.1.42, 2.6.1.6 | CAETHG_RS14595 or CAETHG_RS17440 or CAETHG_RS14905 | -
rxn01575_c0: L-Isoleucine:2-oxoglutarate aminotransferase | 2-Oxoglutarate + L-isoleucine ⇌ L-Glutamate + 3MOP | cytosol_auto | 2.6.1.42 | CAETHG_RS14595 or CAETHG_RS17440 or CAETHG_RS14905 | -